KBase model GCF_001314945.1, a genome-scale metabolic model of Apilactobacillus kunkeei: subsystems with one or two reactions
The model file names no subsystems; reactions are grouped by the subsystem or pathway that their identifiers have in BiGG, VMH, KEGG or MetaCyc, so a group may be only a fragment of its pathway.

(aminomethyl)phosphonate degradation
- H2O + PPi => 2 Phosphate + H+ in the cytosol. diphosphate phosphohydrolase (EC 3.6.1.1), encoded by APS55_RS06850.

Taurine and hypotaurine metabolism
- ATP + Acetate <=> ADP + Acetylphosphate in the cytosol. ATP:acetate phosphotransferase (EC 2.7.2.1, 2.7.2.15), encoded by APS55_RS07290.
- Phosphate + Acetyl-CoA <=> CoA + Acetylphosphate in the cytosol. acetyl-CoA:phosphate acetyltransferase (EC 2.3.1.8), encoded by APS55_RS00710.

Transport, Vacuolar
- H2O [cytosol] => H2O [extracellular space]. H2Ot5, no gene assigned.
- L-Glutamate [extracellular space] + H+ [extracellular space] <=> L-Glutamate [cytosol] + H+ [cytosol]. GLUt2, encoded by APS55_RS02385.

Inositol phosphate metabolism
- H2O + Inositol 1-phosphate => Phosphate + L-Inositol in the cytosol. 1D-myo-Inositol 1-phosphate phosphohydrolase (EC 3.1.3.25), encoded by APS55_RS05660.
- H2O + Inositol 4-phosphate => Phosphate + L-Inositol in the cytosol. 1D-myo-Inositol 4-phosphate phosphohydrolase (EC 3.1.3.25), encoded by APS55_RS05660.

Purine and Pyrimidine Biosynthesis
- S-Dihydroorotate + Menaquinone 8 => Orotate + Menaquinol 8 in the cytosol. dihydroorotic acid (menaquinone-8) (EC 1.3.3.1), encoded by APS55_RS01765.

Fatty Acid Degradation
- 2 Acetyl-CoA <=> CoA + Acetoacetyl-CoA in the cytosol. Acetyl-CoA:acetyl-CoA C-acetyltransferase (EC 2.3.1.9), encoded by APS55_RS02405 or APS55_RS02405.

poly(ribitol phosphate) wall teichoic acid biosynthesis I (B. subtilis)
- UDP-N-acetyl-D-mannosamine + Undecaprenyl diphospho N-acetyl-glucosamine <=> UDP + N-Acetyl-beta-D-mannosaminyl-1,4-N-acetyl-D- glucosaminyldiphosphoundecaprenol in the cytosol. UDP-N-acetyl-D-mannosamine:N-acetyl-beta-D-glucosaminyldiphosphoundecaprenol beta-1,4-N-acetylmannosaminyltransferase (EC 2.4.1.187), encoded by APS55_RS01130.

Oxidative Phosphorylation
- L-Lactate + Ubiquinone-8 => Pyruvate + Ubiquinol-8 in the cytosol. lactate oxidation (EC 1.1.2.3), encoded by APS55_RS01255 and APS55_RS07070.
- L-Lactate + Menaquinone 8 => Pyruvate + Menaquinol 8 in the cytosol. L-Lactate dehydrogenase (menaquinone) (EC 1.1.2.3), encoded by APS55_RS01255 and APS55_RS07070.

glycerol degradation I
- Glycerol [cytosol] <=> Glycerol [extracellular space]. glycerol transport in/out via diffusion reversible, encoded by APS55_RS03600.

superpathway of phospholipid biosynthesis I (bacteria)
- Glycerol-3-phosphate + strcoa => CoA + 1-octadecanoyl-sn-glycerol 3-phosphate in the cytosol. acyl-CoA:sn-glycerol-3-phosphate 1-O-acyltransferase (EC 2.3.1.15), encoded by APS55_RS06870 and APS55_RS06565.

Peptidoglycan Metabolism
- ATP + NH3 + Undecaprenyl-diphospho-N-acetylmuramoyl-(N-acetylglucosamine)-L-alanyl-D-glutamyl-L-lysyl-D-alanyl-D-alanine => ADP + Phosphate + H+ + Undecaprenyl-diphospho-N-acetylmuramoyl-(N-acetylglucosamine)-L-alanyl-D-glutaminyl-L-lysyl-D-alanyl-D-alanine in the cytosol. Undecaprenyl-diphospho-N-acetylmuramoyl-(N-acetylglucosamine)- (EC 6.3.1.2), encoded by APS55_RS06415.

Synthesis and degradation of ketone bodies
- H2O + Acetyl-CoA + Acetoacetyl-CoA => CoA + H+ + HMG-CoA in the cytosol. acetyl-CoA:acetoacetyl-CoA C-acetyltransferase (thioester-hydrolysing, carboxymethyl-forming) (EC 2.3.3.10, 4.1.3.5), encoded by APS55_RS05800.
- Succinate + Acetoacetyl-CoA => Succinyl-CoA + Acetoacetate in the cytosol. succinyl-CoA:acetoacetate CoA-transferase (EC 2.8.3.5), no gene assigned.

Pentose and glucuronate interconversions
- UTP + Glucose-1-phosphate <=> PPi + UDP-glucose in the cytosol. UTP:alpha-D-glucose-1-phosphate uridylyltransferase (EC 2.7.7.9), encoded by APS55_RS00795.
- NADP + L-Lyxitol <=> NADPH + H+ + L-Arabinose in the cytosol. L-Arabitol:NADP+ 1-oxidoreductase (EC 1.1.1.21), encoded by APS55_RS01960 and APS55_RS04075.

Butanoate metabolism
- NAD + BDOH <=> NADH + H+ + ACTN in the cytosol. (R,R)-Butane-2,3-diol:NAD+ oxidoreductase (EC 1.1.1.4), encoded by APS55_RS02480.
- NAD + ACTN <=> NADH + H+ + DTYL in the cytosol. Acetoin:NAD+ oxidoreductase (EC 1.1.1.-, 1.1.1.304, 1.1.1.5), encoded by APS55_RS02480.

Lysine degradation
- 2-Oxo-6-aminocaproate => H2O + H+ + delta1-Piperideine-2-carboxylate in the cytosol. 6-Amino-2-oxohexanoate cyclation, no gene assigned.

Alternate Carbon Metabolism
- Acetyl-CoA + Maltose => CoA + Acetyl-maltose in the cytosol. Acetyl-CoA:maltose O-acetyltransferase (EC 2.3.1.79), encoded by APS55_RS04210.

Nitrogen metabolism
- H+ + H2CO3 <=> H2O + CO2 in the cytosol. carbonate hydro-lyase (carbon-dioxide-forming) (EC 4.2.1.1), encoded by APS55_RS04700.
- 16 ADP + 16 Phosphate + 2 NH3 + 6 H+ + 8 Oxidizedferredoxin + H2 => 16 H2O + 16 ATP + N2 + 8 Reducedferredoxin in the cytosol. reduced ferredoxin:dinitrogen oxidoreductase (ATP-hydrolysing) (EC 1.18.6.1), no gene assigned.

Streptomycin biosynthesis
- H2O + Inositol 3-phosphate => Phosphate + L-Inositol in the cytosol. 1D-myo-Inositol 3-phosphate phosphohydrolase (EC 3.1.3.25), encoded by APS55_RS05660.
- ATP + D-Glucose <=> ADP + H+ + D-glucose-6-phosphate in the cytosol. ATP:D-glucose 6-phosphotransferase (EC 2.7.1.1, 2.7.1.2), encoded by APS55_RS06385.

Galactose metabolism
- UDP-glucose <=> UDP-galactose in the cytosol. UDPglucose 4-epimerase (EC 5.1.3.2), encoded by APS55_RS04070.

Citric Acid Cycle
- Fumarate + Menaquinol 8 <=> Succinate + Menaquinone 8 in the cytosol. fumarate reductase (EC 1.3.99.1), encoded by APS55_RS04690.
- Fumarate + 2-Demethylmenaquinol 8 <=> Succinate + 2-Demethylmenaquinone 8 in the cytosol. fumarate reductase (EC 1.3.99.1), encoded by APS55_RS04690.

rubber biosynthesis
- Isopentenyldiphosphate + Farnesyldiphosphate => PPi + H+ + trans,trans,cis-Geranylgeranyl diphosphate in the cytosol. Farnesyl diphosphate:Isopentenyl diphosphate farnesyl cistransferase (EC 2.5.1.-), encoded by APS55_RS05870.

Glutathione metabolism
- H2O + Cys-Gly <=> Glycine + L-Cysteine in the cytosol. L-cysteinylglycine dipeptidase (EC 3.4.11.1, 3.4.11.2, 3.4.11.23), encoded by APS55_RS04225.
- L-Glutamate + Cys-Gly => H2O + GSH in the cytosol. glutathione gamma-glutamylaminopeptidase (EC 2.3.2.2, 3.4.19.13), no gene assigned.

heterolactic fermentation
- NAD + 6-Phospho-D-gluconate <=> NADH + CO2 + D-Ribulose5-phosphate in the cytosol. rxn11040 (EC 1.1.1.343, 1.1.1.44), encoded by APS55_RS02340.

ATP biosynthesis
- ADP [cytosol] + Phosphate [cytosol] + 4 H+ [extracellular space] <=> H2O [cytosol] + ATP [cytosol] + 3 H+ [cytosol]. F(1)-ATPase (EC 3.6.3.14, 7.1.2.2), encoded by APS55_RS07650 and APS55_RS07660 and APS55_RS00080 and APS55_RS07655 and APS55_RS00070 and APS55_RS00065 and APS55_RS00075 and APS55_RS00060.

Carbon fixation in photosynthetic organisms
- Phosphate + D-fructose-6-phosphate => H2O + Acetylphosphate + D-Erythrose4-phosphate in the cytosol. D-fructose-6-phosphate D-erythrose-4-phosphate-lyase (adding phosphate; acetyl-phosphate-forming) (EC 4.1.2.22), encoded by APS55_RS01920.

D-Alanine metabolism
- L-Alanine <=> D-Alanine in the cytosol. alanine racemase (EC 5.1.1.1), encoded by APS55_RS01275.
- ATP + 2 D-Alanine => ADP + Phosphate + H+ + Ala-Ala in the cytosol. D-AlanineD-Alanine ligase (ADP-forming) (EC 6.3.2.4), no gene assigned.

Fructose and mannose metabolism
- NAD + Sorbitol <=> NADH + H+ + D-Fructose in the cytosol. D-Glucitol:NAD+ 2-oxidoreductase (EC 1.1.1.124, 1.1.1.138, 1.1.1.14), encoded by APS55_RS03000.

Citrate cycle (TCA cycle)
- L-Malate <=> H2O + Fumarate in the cytosol. (S)-malate hydro-lyase (fumarate-forming) (EC 4.2.1.2), encoded by APS55_RS03690.

superpathway of methylglyoxal degradation
- D-Lactate + Ubiquinone-8 => Pyruvate + Ubiquinol-8 in the cytosol. D-lactate dehydrogenase (EC 1.1.-.-, 1.1.2.4, 1.1.5.-), encoded by APS55_RS05840 and APS55_RS02670.

Transport, extracellular
- L-Lysine [extracellular space] + H+ [extracellular space] <=> L-Lysine [cytosol] + H+ [cytosol]. L-lysine reversible transport via proton symport, encoded by APS55_RS04775.
- Ca2+ [extracellular space] + H+ [cytosol] => Ca2+ [cytosol] + H+ [extracellular space]. calcium transport in/out via proton antiporter (EC 2.A.19.-.-), no gene assigned.

enterobacterial common antigen biosynthesis
- UDP-N-acetylglucosamine + Undecaprenylphosphate <=> UMP + Undecaprenyl diphospho N-acetyl-glucosamine in the cytosol. UDP-N-acetyl-D-glucosamine:undecaprenyl-phosphate N-acetyl-D-glucosamine phosphotransferase (EC 2.7.8.33), encoded by APS55_RS00855.

aerobic respiration I (cytochrome c)
- Succinate + Ubiquinone-8 <=> Fumarate + Ubiquinol-8 in the cytosol. fumarate reductase complex (i.e. FRD, involved in anaerobic respiration, repressed in aerobic respiration) (EC 1.3.5.1, 1.3.99.1), encoded by APS55_RS04690.

Glycerolipid metabolism
- ATP + Glycerol <=> ADP + H+ + Glycerol-3-phosphate in the cytosol. ATP:glycerol 3-phosphotransferase (EC 2.7.1.30), encoded by APS55_RS06650.
- NAD + Glycerol <=> NADH + H+ + D-Glyceraldehyde in the cytosol. Glycerol:NAD+ oxidoreductase (EC 1.1.1.-, 1.1.1.1, 1.1.1.21), encoded by APS55_RS04680 and APS55_RS03100 and APS55_RS02075.

L-methionine salvage from L-homocysteine
- Homocysteine + S-Methyl-L-methionine <=> 2 L-Methionine + H+ in the cytosol. S-methylmethionine homocysteine transmethylase (EC 2.1.1.10), encoded by APS55_RS04385.

Carbon fixation pathways in prokaryotes
- Fumarate + FADH2 => FAD + Succinate + H+ in the cytosol. Succinate:(acceptor) oxidoreductase (EC 1.3.99.1), encoded by APS55_RS04690.

Nucleotide Metabolism
- AMP + Triphosphate <=> ADP + PPi in the cytosol. adenylate kinase (Inorganic triphosphate), encoded by APS55_RS04980.

superpathway of histidine, purine, and pyrimidine biosynthesis
- S-Dihydroorotate + Ubiquinone-8 => Orotate + Ubiquinol-8 in the cytosol. (S)-dihydroorotate:quinone oxidoreductase (EC 1.3.3.1, 1.3.5.2), encoded by APS55_RS01765.

Transport, Outer Membrane Porin
- K+ [extracellular space] <=> K+ [cytosol]. Potassium uptake (EC 1.A.1.-.-), encoded by APS55_RS03210 and APS55_RS03205.

pentose phosphate pathway (oxidative branch) I
- NADP + D-glucose-6-phosphate <=> NADPH + H+ + 6-phospho-D-glucono-1-5-lactone in the cytosol. D-glucose-6-phosphate:NADP+ 1-oxidoreductase (EC 1.1.1.363, 1.1.1.49), encoded by APS55_RS02335.

Cofactor Metabolism
- 4-Oxobutanoate + Isochorismate => Pyruvate + SHCHC in the cytosol. 2-succinyl-6-hydroxy-2,4-cyclohexadiene-1-carboxylate synthase, no gene assigned.

L-lysine biosynthesis I
- Pyruvate + L-Aspartate4-semialdehyde => 2 H2O + H+ + Dihydrodipicolinate in the cytosol. L-Aspartate-4-semialdehyde hydro-lyase (adding pyruvate and cyclizing) (EC 4.2.1.52), no gene assigned.

UTP and CTP dephosphorylation II
- 2 Phosphate + 3 H+ + UMP => 2 H2O + UTP in the cytosol. ATP diphosphohydrolase (phosphate-forming) (EC 3.6.1.5), no gene assigned.

Aminobenzoate degradation
- NADP + CO2 + NH3 + Catechol => NADPH + O2 + 3 H+ + Anthranilate in the cytosol. Anthranilate,NADPH:oxygen oxidoreductase (1,2-hydroxylating, deaminating, decarboxylating) (EC 1.14.12.1), no gene assigned.

superpathway of chorismate metabolism
- H2O + GTP => Formate + H+ + 7,8-Dihydroneopterin 3'-triphosphate in the cytosol. GTP 7,8-8,9-dihydrolase (EC 3.5.4.16), no gene assigned.
- 1-4-Dihydroxy-2-naphthoate + Farnesylfarnesylgeraniol => CO2 + PPi + 2-Demethylmenaquinol 8 in the cytosol. 1,4-dihydroxy-2-naphthoate octaprenyltransferase (EC 2.5.1.74), no gene assigned.

Valine, leucine, and isoleucine metabolism
- NADH + H+ + Dimethylacryloyl-CoA => NAD + Isovaleryl-CoA in the cytosol. acyl-CoA dehydrogenase (isovaleryl-CoA) (EC 1.3.99.10), no gene assigned.

Sulfur metabolism
- Sulfate + 3 H+ + 2 Cytochrome c2+ => H2O + Sulfite + 2 Cytochrome c3+ in the cytosol. Sulfite:ferricytochrome-c oxidoreductase (EC 1.8.2.1), no gene assigned.

beta-Alanine metabolism
- L-Aspartate + H+ => CO2 + beta-Alanine in the cytosol. L-aspartate 1-carboxy-lyase (beta-alanine-forming) (EC 4.1.1.11, 4.1.1.15), no gene assigned.
- ATP + beta-Alanine + Pantoate => PPi + AMP + 2 H+ + PAN in the cytosol. (R)-Pantoate:beta-alanine ligase (AMP-forming) (EC 6.3.2.1), no gene assigned.

Toluene degradation
- H2O + NADP + p-Hydroxybenzaldehyde => NADPH + 2 H+ + 4-Hydroxybenzoate in the cytosol. 4-Hydroxybenzaldehyde:NADP+ oxidoreductase (EC 1.2.1.7), no gene assigned.

Valine, leucine and isoleucine biosynthesis
- 2,3-Dihydroxy-3-methylvalerate => H2O + 3MOP in the cytosol. (R)-2,3-Dihydroxy-3-methylpentanoate hydro-lyase (EC 4.2.1.9), no gene assigned.
- NADH + NH3 + H+ + 3MOP => H2O + NAD + L-Isoleucine in the cytosol. L-Isoleucine:NAD+ oxidoreductase(deaminating) (EC 1.4.1.9), no gene assigned.

Vitamins and Cofactor Biosynthesis
- Phosphate + H+ + CDP + (R)-4'-Phosphopantothenoyl-L-cysteine => CTP + L-Cysteine + 4-phosphopantothenate in the cytosol. phosphopantothenate-cysteine ligase, no gene assigned.

superpathway of branched chain amino acid biosynthesis
- NADPH + H+ + 2-Aceto-2-hydroxybutanoate => NADP + 2,3-Dihydroxy-3-methylvalerate in the cytosol. ketol-acid reductoisomerase (2-Acetolactate) (EC 1.1.1.86), no gene assigned.

Teichoic acid biosynthesis
- Isopentenyldiphosphate + all-trans-Hexaprenyl diphosphate => PPi + H+ + all-trans-Heptaprenyl diphosphate in the cytosol. trans-hexaprenyltranstransferase (EC 2.5.1.-, 2.5.1.30), no gene assigned.

Central Metabolism
- CO2 + H+ + Succinyl-CoA + Reducedferredoxin => CoA + 2-Oxoglutarate + Oxidizedferredoxin in the cytosol. 2-oxoglutarate synthase (rev) (EC 1.2.7.3), no gene assigned.

Threonine and Lysine Metabolism
- NADPH + NH3 + 2 H+ + tetrahydrodipicolinate => NADP + meso-2,6-Diaminopimelate in the cytosol. diaminopimelate dehydrogenase, no gene assigned.

Fatty acid synthesis
- 16 NADPH + 15 H+ + Acetoacetyl-ACP + 7 Malonyl-acyl-carrierprotein- => 8 H2O + 16 NADP + 7 CO2 + 7 ACP + Octadecanoyl-ACP in the cytosol. Fatty acid biosynthesis (n-C18:0), no gene assigned.

L-leucine degradation I
- NADH + CO2 + Isovaleryl-CoA => NAD + CoA + 4MOP in the cytosol. 4-methyl-2-oxopentanoate:NAD+ oxidoreductase (CoA-mehtylpropanoylating) (EC 1.2.1.25), no gene assigned.